One subsystem of 1262953.0 (lanl/friendlyNets), a genome-scale metabolic model of Ruminococcus sp. CAG:254: 11 reactions and 6 genes.
The model file names no subsystems; reactions are grouped by the subsystem or pathway that their identifiers have in BiGG, VMH, KEGG or MetaCyc, so a group may be only a fragment of its pathway.

reaction | equation | compartment | EC | gene rule | PMID
1-Deoxy-D-xylulose-5-phosphate isomeroreductase | 2-C-methyl-D-erythritol4-phosphate + NADP <=> 1-deoxy-D-xylulose5-phosphate + NADPH + H+ | cytosol | 1.1.1.267 | CCZ83993.1 | -
CTP: 2-C-Methyl-D-erythritol 4-phosphate cytidylyltransferase | CTP + 2-C-methyl-D-erythritol4-phosphate => PPi + 4--cytidine5-diphospho-2-C-methyl-D-erythritol | cytosol | 2.7.7.60 | CCZ83173.1 | -
ATP:4-(Cytidine 5'-diphospho)-2-C-methyl-D-erythritol 2-phosphotransferase | 4--cytidine5-diphospho-2-C-methyl-D-erythritol + ATP => ADP + H+ + 2-phospho-4--cytidine5-diphospho-2-C-methyl-D-erythritol | cytosol | 2.7.1.148 | CCZ83700.1 | -
2-Phospho-4-(cytidine 5'-diphospho)-2-C-methyl-D-erythritol CMP-lyase (cyclizing) | 2-phospho-4--cytidine5-diphospho-2-C-methyl-D-erythritol <=> 2-C-methyl-D-erythritol2-4-cyclodiphosphate + CMP | cytosol | 4.6.1.12 | CCZ83172.1 | -
(E)-4-hydroxy-3-methylbut-2-en-1-yl-diphosphate:oxidized ferredoxinoxidoreductase (hydrating) | 2 H+ + 2-C-methyl-D-erythritol2-4-cyclodiphosphate + 2 Reducedferredoxin => H2O + 1-Hydroxy-2-methyl-2-butenyl 4-diphosphate + 2 Oxidizedferredoxin | cytosol | 1.17.7.1 | - | -
dimethyallyl diphosphate:NADP+ oxidoreductase | NADPH + H+ + 1-Hydroxy-2-methyl-2-butenyl 4-diphosphate => DMAPP + H2O + NADP | cytosol | 1.17.1.2 | - | -
Dimethylallyl-diphosphate:isopentenyl-diphosphate | Isopentenyldiphosphate + DMAPP => PPi + H+ + Geranyldiphosphate | cytosol | 2.5.1.1 | - | -
Geranyl-diphosphate:isopentenyl-diphosphate geranyltrans-transferase | Geranyldiphosphate + Isopentenyldiphosphate => PPi + H+ + Farnesyldiphosphate | cytosol | 2.5.1.10 | CCZ83441.1 | -
(2E,6E)-farnesyl-diphosphate:isopentenyl-diphosphate farnesyltranstransferase (adding 4 isopentenyl units) | 4 Isopentenyldiphosphate + Farnesyldiphosphate => 4 PPi + 4 H+ + all-trans-Heptaprenyl diphosphate | cytosol | 2.5.1.30 | CCZ83257.1 | -
isopentenyl-diphosphate:NAD(P)+ oxidoreductase | NADPH + H+ + 1-Hydroxy-2-methyl-2-butenyl 4-diphosphate => H2O + NADP + Isopentenyldiphosphate | cytosol | 1.17.1.2 | - | -
(2E,6E)-farnesyl-diphosphate:isopentenyl-diphosphate cistransferase (adding 8 isopentenyl units) | 7 Isopentenyldiphosphate + trans,trans,cis-Geranylgeranyl diphosphate => 7 PPi + 7 H+ + Bactoprenyl diphosphate | cytosol | 2.5.1.31 | - | -

Subsystem: Terpenoid backbone biosynthesis